SRR9206363.asm1 (Gibbons-Lab/2021_microbiome_course_data): Murein Biosynthesis
Organism: an organism or community that the file does not name
16 reactions and 9 genes.
The model file names no subsystems; reactions are grouped by the subsystem or pathway that their identifiers have in BiGG, VMH, KEGG or MetaCyc, so a group may be only a fragment of its pathway.

1. N-Acetylneuraminate pyruvate-lyase (ACNPLYS), EC 2.5.1.56
   N-Acetyl-D-mannosamine + H2O + Phosphoenolpyruvate <-> N-Acetylneuraminate + Phosphate  (cytosol)

2. Murein polymerizing transglycosylase (MPTG)
   2 Undecaprenyl-diphospho-N-acetylmuramoyl-(N-acetylglucosamine)-L-ala-D-glu-meso-2,6-diaminopimeloyl-D-ala-D-ala [cytosol] -> 2 H+ [cytosol] + Two linked disacharide pentapeptide murein units (uncrosslinked, middle of chain) [periplasm] + 2 Undecaprenyl diphosphate [cytosol]
   Genes: k141_106_25 or k141_107_322 or k141_84_90 or k141_98_4 or (k141_106_25 and k141_107_322) or (k141_106_25 and k141_84_90) or (k141_106_25 and k141_98_4)

3. Murein crosslinking transpeptidase 1A:(A2pm->D-ala) (periplasm) (MCTP1App)
   Two linked disacharide pentapeptide murein units (uncrosslinked, middle of chain) -> D-Alanine + Two disacharide linked murein units, pentapeptide crosslinked tetrapeptide (A2pm->D-ala) (middle of chain)  (periplasm)
   Genes: k141_106_21 or k141_107_322 or k141_73_1 or k141_98_4

4. Murein D,D-carboxypeptidase (murein5px4p) (periplasm) (MDDCP1pp), EC 3.4.16.4
   H2O + Two disacharide linked murein units, pentapeptide crosslinked tetrapeptide (A2pm->D-ala) (middle of chain) -> D-Alanine + Two disacharide linked murein units, tetrapeptide corsslinked tetrapeptide (A2pm->D-ala) (middle of chain)  (periplasm)
   Genes: k141_91_95

5. Murein L,D-carboxypeptidase (murein5px4p) (periplasm) (MLDCP1App), EC 3.4.17.13
   H2O + Two disacharide linked murein units, pentapeptide crosslinked tetrapeptide (A2pm->D-ala) (middle of chain) -> D-Alanyl-D-alanine + Two disacharide linked murein units, tripeptide crosslinked tetrapeptide (A2pm->D-ala) (middle of chain)  (periplasm)
   Genes: k141_63_36

6. Murein crosslinking transpeptidase 1B:(A2pm->A2pm) (periplasm) (MCTP1Bpp)
   Two linked disacharide pentapeptide murein units (uncrosslinked, middle of chain) -> D-Alanyl-D-alanine + Two disacharide linked murein units, pentapeptide corsslinked tripeptide (A2pm->A2pm) (middle of chain)  (periplasm)
   Genes: k141_107_322 or k141_63_36 or k141_73_1 or k141_98_4

7. Murein L,D-carboxypeptidase (murein5px3p) (periplasm) (MLDCP3App), EC 3.4.17.13
   H2O + Two disacharide linked murein units, pentapeptide corsslinked tripeptide (A2pm->A2pm) (middle of chain) -> D-Alanyl-D-alanine + Two disacharide linked murein units, tripeptide crosslinked tripeptide (A2pm->A2pm) (middle of chain)  (periplasm)
   Genes: k141_63_36

8. Murein D,D-carboxypeptidase (murein5p5p) (periplasm) (MDDCP3pp), EC 3.4.16.4
   H2O + Two linked disacharide pentapeptide murein units (uncrosslinked, middle of chain) -> D-Alanine + Two linked disacharide pentapeptide and tetrapeptide murein units (uncrosslinked, middle of chain)  (periplasm)
   Genes: k141_91_95

9. Murein D,D-carboxypeptidase (murein5p4p) (periplasm) (MDDCP4pp), EC 3.4.16.4
   H2O + Two linked disacharide pentapeptide and tetrapeptide murein units (uncrosslinked, middle of chain) -> D-Alanine + Two linked disacharide tetrapeptide murein units (uncrosslinked, middle of chain)  (periplasm)
   Genes: k141_91_95

10. Murein L,D-carboxypeptidase (murein4p4p) (periplasm) (MLDCP1Bpp), EC 3.4.17.13
   H2O + Two linked disacharide tetrapeptide murein units (uncrosslinked, middle of chain) -> D-Alanine + Two linked disacharide tetrapeptide and tripeptide murein units (uncrosslinked, middle of chain)  (periplasm)
   Genes: k141_63_36

11. Murein L,D-carboxypeptidase (murein4p3p) (periplasm) (MLDCP2Bpp), EC 3.4.17.13
   H2O + Two linked disacharide tetrapeptide and tripeptide murein units (uncrosslinked, middle of chain) -> D-Alanine + Two linked disacharide tripeptide murein units (uncrosslinked, middle of chain)  (periplasm)
   Genes: k141_63_36

12. Murein L,D-carboxypeptidase (murein5p5p) (periplasm) (MLDCP2App), EC 3.4.17.13
   H2O + Two linked disacharide pentapeptide murein units (uncrosslinked, middle of chain) -> D-Alanyl-D-alanine + Two linked disacharide pentapeptide and tripeptide murein units (uncrosslinked, middle of chain)  (periplasm)
   Genes: k141_63_36

13. Murein D,D-carboxypeptidase (murein5p3p) (periplasm) (MDDCP5pp), EC 3.4.16.4
   H2O + Two linked disacharide pentapeptide and tripeptide murein units (uncrosslinked, middle of chain) -> D-Alanine + Two linked disacharide tetrapeptide and tripeptide murein units (uncrosslinked, middle of chain)  (periplasm)
   Genes: k141_91_95

14. Murein polymerizing transglycosylase 2 (three linked units) (MPTG2)
   Two linked disacharide pentapeptide murein units (uncrosslinked, middle of chain) [periplasm] + Undecaprenyl-diphospho-N-acetylmuramoyl-(N-acetylglucosamine)-L-ala-D-glu-meso-2,6-diaminopimeloyl-D-ala-D-ala [cytosol] -> H+ [cytosol] + Three linked disacharide pentapeptide murein units (uncrosslinked, middle of chain) [periplasm] + Undecaprenyl diphosphate [cytosol]
   Genes: k141_106_25 or k141_107_322 or k141_67_68 or k141_84_90 or k141_98_4 or (k141_106_25 and k141_107_322) or (k141_106_25 and k141_84_90) or (k141_106_25 and k141_98_4)

15. Murein crosslinking transpeptidase 1A:(A2pm->D-ala) (periplasm) (MCTP2App)
   Three linked disacharide pentapeptide murein units (uncrosslinked, middle of chain) -> 2 D-Alanine + Three disacharide linked murein units (pentapeptide crosslinked tetrapeptide (A2pm->D-ala) tetrapeptide corsslinked tetrapeptide (A2pm->D-ala)) (middle of chain)  (periplasm)
   Genes: k141_106_21 or k141_107_322 or k141_73_1 or k141_98_4

16. Murein D,D-carboxypeptidase (murein5px4px4p) (periplasm) (MDDCP2pp), EC 3.4.16.4
   H2O + Three disacharide linked murein units (pentapeptide crosslinked tetrapeptide (A2pm->D-ala) tetrapeptide corsslinked tetrapeptide (A2pm->D-ala)) (middle of chain) -> D-Alanine + Three disacharide linked murein units (tetrapeptide crosslinked tetrapeptide (A2pm->D-ala) & tetrapeptide corsslinked tetrapeptide (A2pm->D-ala)) (middle of chain)  (periplasm)
   Genes: k141_91_95